Histidine biosynthesis in Saccharomyces cerevisiae
Subsystem of Lahtvee2016 - Automatically generated model for S. cerevisiae - etoh40_1 (BioModels MODEL1511100003), a genome-scale metabolic model of Saccharomyces cerevisiae. It holds 3 reactions.

- allantoate <=> (-)-ureidoglycolate + urea in the cytosol. Allantoicase (EC 3.5.3.4), no gene assigned.
- (-)-ureidoglycolate <=> glyoxylate + CO2 + 2 NH3 in the cytosol. Ureidoglycolate hydrolase (EC 3.5.3.19), no gene assigned.
- ATP + D-ribose 5-phosphate <=> AMP + 5-phospho-alpha-D-ribose 1-diphosphate in the cytosol. Ribose-phosphate pyrophosphokinase 1 (EC 2.7.6.1), no gene assigned.